KBase model GCF_000023225.1: Lysine biosynthesis
Organism: Desulfomicrobium baculatum DSM 4028
8 reactions and 5 genes.
The model file names no subsystems; reactions are grouped by the subsystem or pathway that their identifiers have in BiGG, VMH, KEGG or MetaCyc, so a group may be only a fragment of its pathway.

- LL-2,6-Diaminopimelate <-> meso-2,6-Diaminopimelate in the cytosol. LL-2,6-Diaminoheptanedioate 2-epimerase (EC 5.1.1.7), encoded by DBAC_RS03330.
- ATP + meso-2,6-Diaminopimelate + UDP-N-acetylmuramoyl-L-alanyl-D-glutamate -> ADP + Phosphate + H+ + UDP-N-acetylmuramoyl-L-alanyl-D-gamma-glutamyl-meso-2-6-diaminopimelate in the cytosol. UDP-N-acetylmuramoyl-L-alanyl-D-glutamate:(L)-meso-2,6-diaminoheptanedioate gamma-ligase (ADP-forming) (EC 6.3.2.13), encoded by DBAC_RS13035.
- ATP + Ala-Ala + UDP-N-acetylmuramoyl-L-alanyl-D-gamma-glutamyl-meso-2-6-diaminopimelate -> ADP + Phosphate + H+ + UDP-N-acetylmuramoyl-L-alanyl-D-glutamyl-6-carboxy-L-lysyl-D-alanyl- D-alanine in the cytosol. UDP-N-acetylmuramoyl-L-alanyl-D-glutamyl-meso-2,6-diaminoheptanedioate:D-alanyl-D-alanine ligase(ADP-forming) (EC 6.3.2.10, 6.3.2.15), no gene assigned.
- H+ + meso-2,6-Diaminopimelate -> CO2 + L-Lysine in the cytosol. meso-2,6-diaminoheptanedioate carboxy-lyase (L-lysine-forming) (EC 4.1.1.20), encoded by DBAC_RS07365.
- L-2-Amino-6-oxopimelate -> H2O + H+ + tetrahydrodipicolinate in the cytosol. rxn03012 (EC 3.5.99.-), no gene assigned.
- 2-Oxoglutarate + LL-2,6-Diaminopimelate <-> H2O + L-Glutamate + H+ + tetrahydrodipicolinate in the cytosol. LL-2,6-diaminoheptanedioate:2-oxoglutarate aminotransferase (EC 2.6.1.83), encoded by DBAC_RS03610.
- H2O + Acetyl-CoA + 2-Oxoglutarate -> CoA + H+ + Homocitrate in the cytosol. acetyl-CoA:2-oxoglutarate C-acetyltransferase (thioester-hydrolysing, carboxymethyl forming) (EC 2.3.3.14, 4.1.3.21), encoded by DBAC_RS04240.
- NADPH + H+ + Dihydrodipicolinate -> NADP + tetrahydrodipicolinate in the cytosol. 2,3,4,5-Tetrahydrodipicolinate:NADP+ oxidoreductase (EC 1.3.1.26), no gene assigned.

Genes: DBAC_RS03330, DBAC_RS13035, DBAC_RS07365, DBAC_RS03610, DBAC_RS04240